Cardiolipin Biosynthesis CL(10:0/13:0/16:0/a-17:0) (SMP0177052, PW178744)

Organism: Homo sapiens
Category: Metabolite Pathway / Metabolic

Summary:
Cardiolipin (CL) is an important component of the inner mitochondrial membrane where it constitutes about 20% of the total lipid composition. It is essential for the optimal function of numerous enzymes that are involved in mitochondrial energy metabolism (Wikipedia). Cardiolipin biosynthesis occurs mainly in the mitochondria, but there also exists an alternative synthesis route for CDP-diacylglycerol that takes place in the endoplasmic reticulum. This second route may supplement this pathway. All membrane-localized enzymes are coloured dark green in the image. First, dihydroxyacetone phosphate (or glycerone phosphate) from glycolysis is used by the cytosolic enzyme glycerol-3-phosphate dehydrogenase [NAD(+)] to synthesize sn-glycerol 3-phosphate. Second, the mitochondrial outer membrane enzyme glycerol-3-phosphate acyltransferase esterifies an acyl-group to the sn-1 position of sn-glycerol 3-phosphate to form 1-acyl-sn-glycerol 3-phosphate (lysophosphatidic acid or LPA). Third, the enzyme 1-acyl-sn-glycerol-3-phosphate acyltransferase converts LPA into phosphatidic acid (PA or 1,2-diacyl-sn-glycerol 3-phosphate) by esterifying an acyl-group to the sn-2 position of the glycerol backbone. PA is then transferred to the inner mitochondrial membrane to continue cardiolipin synthesis. Fourth, magnesium-dependent phosphatidate cytidylyltransferase catalyzes the conversion of PA into CDP-diacylglycerol. Fifth, CDP-diacylglycerol--glycerol-3-phosphate 3-phosphatidyltransferase synthesizes phosphatidylglycerophosphate (PGP). Sixth, phosphatidylglycerophosphatase and protein-tyrosine phosphatase dephosphorylates PGP to form phosphatidylglycerol (PG). Last, cardiolipin synthase catalyzes the synthesis of cardiolipin by transferring a phosphatidyl group from a second CDP-diacylglycerol to PG. It requires a divalent metal cation cofactor.

Proteins:
Glycerol-3-phosphate dehydrogenase [NAD(+)], cytoplasmic (GPD1, P21695); 1-Acyl-sn-glycerol-3-phosphate acyltransferase epsilon (AGPAT5, Q9NUQ2); Phosphatidate cytidylyltransferase 2 (CDS2, O95674); CDP-diacylglycerol--glycerol-3-phosphate 3-phosphatidyltransferase, mitochondrial (PGS1, Q32NB8); Phosphatidylglycerophosphatase and protein-tyrosine phosphatase 1 (PTPMT1, Q8WUK0); Cardiolipin synthase (CRLS1, Q9UJA2); Glycerol-3-phosphate acyltransferase

Genes in the diagram:
GPAM

Metabolites:
Coenzyme A; Cytidine monophosphate; Cytidine triphosphate; Decanoyl-CoA; Dihydroxyacetone phosphate; Glycerol 3-phosphate; Hydrogen Ion; LysoPA(10:0/0:0); NAD; NADH; PA(10:0/13:0); PG(16:0/16:0); Phosphate; Pyrophosphate; Tridecanoyl-CoA; Water

Reactions among these elements:
1. Dihydroxyacetone phosphate + NADH => Glycerol 3-phosphate + NAD; catalyst: Glycerol-3-phosphate dehydrogenase [NAD(+)], cytoplasmic (GPD1)
2. Decanoyl-CoA + Glycerol 3-phosphate => Coenzyme A + LysoPA(10:0/0:0); catalyst: Glycerol-3-phosphate acyltransferase (GPAM), glycerol-3-phosphate acyltransferase
3. LysoPA(10:0/0:0) + Tridecanoyl-CoA => Coenzyme A + PA(10:0/13:0); catalyst: 1-Acyl-sn-glycerol-3-phosphate acyltransferase epsilon

References:
PMID 16678169, PMID 21173190, PMID 22409430, PMID 18238778, PMID 24549054, PMID 7772607, PMID 14702039, PMID 17974005